GCA_000828055.2 (dienerlab/2026_strain_course): 6-hydroxymethyl-dihydropterin diphosphate biosynthesis IV (Plasmodium)
Organism: an organism or community that the file does not name
7 reactions and 2 genes.

reaction | equation | compartment | EC | gene rule | PMID
rxn00299_c0: GTP 7,8-8,9-dihydrolase | H2O + GTP => 2 H+ + Formate + 7,8-Dihydroneopterin 3'-triphosphate | cytosol | 3.5.4.16 | CP010523_2_1537 | -
rxn03419_c0: formamidopyrimidine nucleoside triphosphate amidohydrolase | H2O + Formamidopyrimidine nucleoside triphosphate <=> H+ + Formate + 2,5-Diaminopyrimidine nucleoside triphosphate | cytosol | 3.5.4.16 | CP010523_2_1537 | -
rxn03421_c0: 2,5-Diaminopyrimidine nucleoside triphosphate mutase | 2,5-Diaminopyrimidine nucleoside triphosphate <=> 2,5-Diamino-6-(5'-triphosphoryl-3',4'-trihydroxy-2'-oxopentyl)- amino-4-oxopyrimidine | cytosol | 3.5.4.16 | CP010523_2_1537 | -
rxn03174_c0: 2-Amino-4-hydroxy-6-(erythro-1,2,3-trihydroxypropyl) dihydropteridine triphosphate hydrolase | 2,5-Diamino-6-(5'-triphosphoryl-3',4'-trihydroxy-2'-oxopentyl)- amino-4-oxopyrimidine => H2O + 7,8-Dihydroneopterin 3'-triphosphate | cytosol | 3.5.4.16 | CP010523_2_1537 | -
rxn00302_c0: GTP 8,9-hydrolase | H2O + GTP => H+ + Formamidopyrimidine nucleoside triphosphate | cytosol | 3.5.4.16 | CP010523_2_1537 | -
rxn02503_c0: ATP:2-amino-4-hydroxy-6-hydroxymethyl-7,8-dihydropteridine 6'-pyrophosphotransferase | ATP + 6-hydroxymethyl dihydropterin => H+ + AMP + 2-Amino-4-hydroxy-6-hydroxymethyl-7-8-dihydropteridinediphosphate | cytosol | 2.7.6.3 | CP010523_2_4232 | -
rxn45543_c0: 2-amino-4-hydroxy-6-hydroxymethyldihydropteridine diphosphokinase | ATP + 2-amino-6-[1-hydroxyethyl]-7-methyl-7,8-dihydropterin => 2 H+ + AMP + [1-(2-amino-7-methyl-4-oxo-7,8-dihydro-3H-pteridin-6-yl)]ethyl diphosphate | cytosol | 2.7.6.3 | CP010523_2_4232 | -

Genes: CP010523_2_1537, CP010523_2_4232